Cardiolipin Biosynthesis CL(i-12:0/i-18:0/i-20:0/i-13:0) (SMP0053259, PW054167)

Organism: Homo sapiens
Category: Disease

Description
Cardiolipin (CL) is an important component of the inner mitochondrial membrane where it constitutes about 20% of the total lipid composition. It is essential for the optimal function of numerous enzymes that are involved in mitochondrial energy metabolism. (Wikipedia) Cardiolipin biosynthesis occurs mainly in the mitochondria, but there also exists an alternative synthesis route for CDP-diacylglycerol that takes place in the endoplasmic reticulum. This second route may supplement this pathway. All membrane-localized enzymes are coloured dark green in the image. First, dihydroxyacetone phosphate (or glycerone phosphate) from glycolysis is used by the cytosolic enzyme glycerol-3-phosphate dehydrogenase [NAD(+)] to synthesize sn-glycerol 3-phosphate. Second, the mitochondrial outer membrane enzyme glycerol-3-phosphate acyltransferase esterifies an acyl-group to the sn-1 position of sn-glycerol 3-phosphate to form 1-acyl-sn-glycerol 3-phosphate (lysophosphatidic acid or LPA). Third, the enzyme 1-acyl-sn-glycerol-3-phosphate acyltransferase converts LPA into phosphatidic acid (PA or 1,2-diacyl-sn-glycerol 3-phosphate) by esterifying an acyl-group to the sn-2 position of the glycerol backbone. PA is then transferred to the inner mitochondrial membrane to continue cardiolipin synthesis. Fourth, magnesium-dependent phosphatidate cytidylyltransferase catalyzes the conversion of PA into CDP-diacylglycerol. Fifth, CDP-diacylglycerol--glycerol-3-phosphate 3-phosphatidyltransferase synthesizes phosphatidylglycerophosphate (PGP). Sixth, phosphatidylglycerophosphatase and protein-tyrosine phosphatase dephosphorylates PGP to form phosphatidylglycerol (PG). Last, cardiolipin synthase catalyzes the synthesis of cardiolipin by transferring a phosphatidyl group from a second CDP-diacylglycerol to PG. It requires a divalent metal cation cofactor. Newly synthesized cardiolipins undergo remodeling, a process carried out by the enzyme tafazzin. A mutated tafazzin gene disrupts this post-synthetic remodeling and causes Barth syndrome (BTHS), an X-linked human disease (PMID: 16973164). BTHS patients seem to lack acyl specificity and consequently, many potential cardiolipin species can exist (PMID: 16226238).

Proteins
Phosphatidate cytidylyltransferase 2 (CDS2, O95674); Cardiolipin synthase (CRLS1, Q9UJA2); CDP-diacylglycerol--glycerol-3-phosphate 3-phosphatidyltransferase, mitochondrial (PGS1, Q32NB8); Glycerol-3-phosphate acyltransferase 1, mitochondrial (GPAM, Q9HCL2); Glycerol-3-phosphate dehydrogenase [NAD(+)], cytoplasmic (GPD1, P21695); Phosphatidylglycerophosphatase and protein-tyrosine phosphatase 1 (PTPMT1, Q8WUK0); 1-acyl-sn-glycerol-3-phosphate acyltransferase epsilon (AGPAT5, Q9NUQ2)

Metabolites
CDP-DG(i-12:0/i-18:0); CDP-DG(i-20:0/i-13:0); CL(i-12:0/i-18:0/i-20:0/i-13:0); Coenzyme A; Cytidine monophosphate; Cytidine triphosphate; Dihydroxyacetone phosphate; Glycerol 3-phosphate; Hydrogen Ion; Isododecanoyl-CoA; Isooctadecanoyl-CoA; LPA(i-12:0/0:0); NAD; NADH; PA(i-12:0/i-18:0); PG(i-12:0/i-18:0); PGP(i-12:0/i-18:0); Phosphate; Pyrophosphate; Water

Reactions
1. NADH + Dihydroxyacetone phosphate + Hydrogen Ion => NAD + Glycerol 3-phosphate; enzyme: Glycerol-3-phosphate dehydrogenase [NAD(+)], cytoplasmic (GPD1)
2. Isododecanoyl-CoA + Glycerol 3-phosphate => Coenzyme A + LPA(i-12:0/0:0); enzyme: Glycerol-3-phosphate acyltransferase 1, mitochondrial (GPAM)
3. LPA(i-12:0/0:0) + Isooctadecanoyl-CoA => Coenzyme A + PA(i-12:0/i-18:0); enzyme: 1-acyl-sn-glycerol-3-phosphate acyltransferase epsilon (AGPAT5)
4. Cytidine triphosphate + PA(i-12:0/i-18:0) => CDP-DG(i-12:0/i-18:0) + Pyrophosphate; enzyme: Phosphatidate cytidylyltransferase 2 (CDS2); EC 2.7.7.41
5. CDP-DG(i-12:0/i-18:0) + Glycerol 3-phosphate => Cytidine monophosphate + PGP(i-12:0/i-18:0); enzyme: CDP-diacylglycerol--glycerol-3-phosphate 3-phosphatidyltransferase, mitochondrial (PGS1); EC 2.7.8.5
6. Water + PGP(i-12:0/i-18:0) => PG(i-12:0/i-18:0) + Phosphate; enzyme: Phosphatidylglycerophosphatase and protein-tyrosine phosphatase 1 (PTPMT1)
7. CDP-DG(i-20:0/i-13:0) + PG(i-12:0/i-18:0) => Cytidine monophosphate + CL(i-12:0/i-18:0/i-20:0/i-13:0); enzyme: Cardiolipin synthase (CRLS1)

Linked pathways
Glycolysis via Dihydroxyacetone phosphate

References
PMID 16678169, PMID 21173190, PMID 22409430, PMID 18238778, PMID 16460752, PMID 24549054, PMID 7772607, PMID 14702039, PMID 17974005